One subsystem of HOT1A3_annotate_genome_gapfill_model_SEED_model (wosnat/HOT1A3-model), a genome-scale metabolic model of an organism or community that the file does not name: 9 reactions and 11 genes.
The model file names no subsystems; reactions are grouped by the subsystem or pathway that their identifiers have in BiGG, VMH, KEGG or MetaCyc, so a group may be only a fragment of its pathway.

1. phosphate oxaloacetate carboxy lyase adding phosphatephosphoenolpyruvate forming, EC 4.1.1.31
   Phosphate + Oxaloacetate + H+ <=> H2O + CO2 + Phosphoenolpyruvate  (cytosol_0)
   Genes: ACZ81_RS16725

2. acetyl CoA glyoxylate C acetyltransferase thioester hydrolysing carboxymethyl forming, EC 2.3.3.9, 4.1.3.2
   H2O + Acetyl-CoA + Glyoxalate => CoA + H+ + L-Malate  (cytosol_0)
   Genes: ACZ81_RS13695

3. S malate NAD plus oxidoreductase decarboxylating, EC 1.1.1.38, 1.1.1.39
   NAD + L-Malate => NADH + CO2 + Pyruvate  (cytosol_0)
   Genes: ACZ81_RS01995

4. ATP:pyruvate,water phosphotransferase, EC 2.7.9.2
   H2O + ATP + Pyruvate => Phosphate + AMP + Phosphoenolpyruvate + 3 H+  (cytosol_0)
   Genes: ACZ81_RS09130

5. Lactate NAD plus oxidoreductase, EC 1.1.1.28
   NAD + D-Lactate <=> NADH + Pyruvate + H+  (cytosol_0)
   Genes: ACZ81_RS12895 or ACZ81_RS16060 or ACZ81_RS09935

6. Lactate ferricytochrome c 2 oxidoreductase, EC 1.1.2.4
   2 Cytochrome c3+ + D-Lactate <=> Pyruvate + 2 H+ + 2 Cytochrome c2+  (cytosol_0)
   Genes: ACZ81_RS09935 or ACZ81_RS12895 or ACZ81_RS16060

7. (S)-Malate:NADP+ oxidoreductase(oxaloacetate-decarboxylating), EC 1.1.1.40
   NADP + L-Malate => NADPH + CO2 + Pyruvate  (cytosol_0)
   Genes: ACZ81_RS17700

8. S Lactoylglutathione hydrolase, EC 3.1.2.6
   H2O + (R)-S-Lactoylglutathione => GSH + H+ + D-Lactate  (cytosol_0)
   Genes: ACZ81_RS12140

9. S Lactoylglutathione methylglyoxal lyase isomerizing, EC 4.4.1.5
   (R)-S-Lactoylglutathione <=> GSH + 2-Oxopropanal  (cytosol_0)
   Genes: ACZ81_RS14165 or ACZ81_RS05945

Subsystem: Pyruvate metabolism